Model Exported from COBRA Toolbox (cnapy-org/CNApy-projects): Intracellular demand
Organism: Escherichia coli str. K-12 substr. MG1655
4 reactions.
The model file names no subsystems; reactions are grouped by the subsystem or pathway that their identifiers have in BiGG, VMH, KEGG or MetaCyc, so a group may be only a fragment of its pathway.

Boundary reactions, cytoplasm, leaves the system: S-Adenosyl-4-methylthio-2-oxobutanoate; 5'-deoxyribose; P-Cresol; (2R,4S)-2-methyl-2,3,3,4-tetrahydroxytetrahydrofuran.